pyrimidine deoxyribonucleotides de novo biosynthesis II in Eubacterium ventriosum ATCC 27560
Subsystem of Generated by homology with MetaCyc database (JunGeng/Microbiota-D3), a genome-scale metabolic model of Eubacterium ventriosum ATCC 27560. It holds 3 reactions and 3 genes.

1. dUTP diphosphatase;dUTP pyrophosphohydrolase;deoxyuridine 5'-triphosphate nucleotidohydrolase;deoxyuridine triphosphatase (DUTP-PYROP-RXN), EC 3.6.1.23, 3.6.1.9
   dUTP + H2O → dUMP + diphosphate + H+  (system)
   Genes: dut

2. dTMP synthase;thymidylate synthase;5,10-methylenetetrahydrofolate:dUMP C-methyltransferase (THYMIDYLATESYN-RXN), EC 2.1.1.45
   dUMP + (-)CH2H4folate → DIHYDROFOLATE-GLU-N + dTMP  (system)
   Genes: thyA

3. dTDP kinase (DTDPKIN-RXN), EC 2.7.4.6
   ATP + dTDP → ADP + dTTP  (system)
   Genes: WP_005362194.1